filtered-Reactions.tbl (DriesClose/Validation-PaRMMoSaHN): long chain fatty acid ester synthesis (engineered)
Organism: an organism or community that the file does not name
34 reactions and 4 genes.

1. pyruvate:thiamin diphosphate acetaldehydetransferase (decarboxylating), EC 2.2.1.6, 4.1.3.18
   H+ + Pyruvate + TPP -> CO2 + 2-Hydroxyethyl-ThPP  (cytosol)
   Genes: EGBHEG_04425 or EGBHEG_05630 or EGBHEG_09930 or EGBHEG_23935
   KEGG R00014; MetaNetX MNXR102428

2. Butanoate:CoA ligase (AMP-forming), EC 6.2.1.3
   ATP + CoA + Butyrate -> PPi + H+ + AMP + Butyryl-CoA  (cytosol)
   KEGG R01176; MetaNetX MNXR106852

3. Palmitate:CoA ligase (AMP-forming), EC 6.2.1.3
   ATP + CoA + Palmitate -> PPi + H+ + AMP + Palmitoyl-CoA  (cytosol)
   KEGG R01280; MetaNetX MNXR99153

4. FACOAL140(ISO), EC 6.2.1.3
   ATP + CoA + fa1 -> PPi + AMP + fa1coa  (cytosol)

5. FACOAL150(anteiso), EC 6.2.1.3
   ATP + CoA + fa4 -> PPi + AMP + fa4coa  (cytosol)

6. FACOAL150(ISO), EC 6.2.1.3
   ATP + CoA + fa3 -> PPi + AMP + fa3coa  (cytosol)

7. FACOAL160(ISO), EC 6.2.1.3
   ATP + CoA + fa6 -> PPi + AMP + fa6coa  (cytosol)

8. FACOAL170(anteiso), EC 6.2.1.3
   ATP + CoA + fa12 -> PPi + AMP + fa12coa  (cytosol)

9. FACOAL170(ISO), EC 6.2.1.3
   ATP + CoA + fa11 -> PPi + AMP + fa11coa  (cytosol)

10. acyl-coenzyme A ligase, EC 6.2.1.3
   ATP + CoA + Myristic acid -> PPi + H+ + AMP + Myristoyl-CoA  (cytosol)

11. fatty-acid-CoA ligase (decanoate transport via vectoral Co-A coupling), EC 6.2.1.3
   ATP [cytosol] + CoA [cytosol] + H+ [extracellular space] + Decanoate [extracellular space] -> PPi [cytosol] + 2 H+ [cytosol] + AMP [cytosol] + Decanoyl-CoA [cytosol]

12. fatty-acid-CoA ligase (dodecanoate transport via vectoral Co-A coupling), EC 6.2.1.3
   ATP [cytosol] + CoA [cytosol] + H+ [extracellular space] + ddca [extracellular space] -> PPi [cytosol] + 2 H+ [cytosol] + AMP [cytosol] + Lauroyl-CoA [cytosol]

13. fatty-acid-CoA ligase (tetradecanoate transport via vectoral Co-A coupling), EC 6.2.1.3
   ATP [cytosol] + CoA [cytosol] + H+ [extracellular space] + Myristic acid [extracellular space] -> PPi [cytosol] + 2 H+ [cytosol] + AMP [cytosol] + Myristoyl-CoA [cytosol]

14. fatty-acid-CoA ligase (tetradecenoate transport via vectoral Co-A coupling), EC 6.2.1.3
   ATP [cytosol] + CoA [cytosol] + H+ [extracellular space] + tetradecenoate [extracellular space] -> PPi [cytosol] + H+ [cytosol] + AMP [cytosol] + Tetradecenoyl-CoA [cytosol]

15. fatty-acid-CoA ligase (hexadecanoate transport via vectoral Co-A coupling), EC 6.2.1.3
   ATP [cytosol] + CoA [cytosol] + H+ [extracellular space] + Palmitate [extracellular space] -> PPi [cytosol] + 2 H+ [cytosol] + AMP [cytosol] + Palmitoyl-CoA [cytosol]

16. fatty-acid-CoA ligase (hexadecenoate transport via vectoral Co-A coupling), EC 6.2.1.3
   ATP [cytosol] + CoA [cytosol] + H+ [extracellular space] + hexadecenoate [extracellular space] -> PPi [cytosol] + H+ [cytosol] + AMP [cytosol] + Hexadecenoyl-CoA [cytosol]

17. fatty-acid-CoA ligase (octadecanoate transport via vectoral Co-A coupling), EC 6.2.1.3
   ATP [cytosol] + CoA [cytosol] + H+ [extracellular space] + ocdca [extracellular space] -> PPi [cytosol] + 2 H+ [cytosol] + AMP [cytosol] + strcoa [cytosol]

18. fatty-acid-CoA ligase (octadecenoate transport via vectoral Co-A coupling), EC 6.2.1.3
   ATP [cytosol] + CoA [cytosol] + H+ [extracellular space] + octadecenoate [extracellular space] -> PPi [cytosol] + H+ [cytosol] + AMP [cytosol] + Octadecenoyl-CoA [cytosol]

19. fatty-acid-CoA ligase (hexanoate transport via vectoral Co-A coupling), EC 6.2.1.3
   ATP [cytosol] + CoA [cytosol] + H+ [extracellular space] + Hexanoate [extracellular space] -> PPi [cytosol] + 2 H+ [cytosol] + AMP [cytosol] + Hexanoyl-CoA [cytosol]

20. fatty-acid-CoA ligase (octanoate transport via vectoral Co-A coupling), EC 6.2.1.3
   ATP [cytosol] + CoA [cytosol] + H+ [extracellular space] + octanoate [extracellular space] -> PPi [cytosol] + 2 H+ [cytosol] + AMP [cytosol] + Octanoyl-CoA [cytosol]

21. octanoyl-CoA ligase, EC 6.2.1.3
   ATP + CoA + octanoate -> PPi + H+ + AMP + Octanoyl-CoA  (cytosol)
   MetaNetX MNXR99205

22. fatty-acid--CoA ligase (octadecynoate), EC 6.2.1.3
   ATP + CoA + octadecynoate -> PPi + AMP + Octadecynoyl-CoA  (cytosol)

23. acyl-coenzyme A ligase, EC 6.2.1.3
   ATP + CoA + ocdca -> PPi + H+ + AMP + strcoa  (cytosol)
   MetaNetX MNXR99164

24. acyl-coenzyme A ligase, EC 6.2.1.3
   ATP + CoA + ddca -> PPi + H+ + AMP + Lauroyl-CoA  (cytosol)
   MetaNetX MNXR120051

25. fatty-acid--CoA ligase (decanoate), peroxisomal, EC 6.2.1.3
   ATP + CoA + Decanoate -> PPi + H+ + AMP + Decanoyl-CoA  (cytosol)
   MetaNetX MNXR118203

26. fatty-acid--CoA ligase (Iso-C16:1), EC 6.2.1.3
   ATP + CoA + Fatty acid (Iso-C16:1) <-> PPi + H+ + AMP + Iso-C16:1 CoA  (cytosol)

27. fatty-acid--CoA ligase (anteiso-C17:1), EC 6.2.1.3
   ATP + CoA + Fatty acid (Anteiso-C17:1) <-> PPi + H+ + AMP + Anteiso-C17:1 CoA  (cytosol)

28. fatty-acid--CoA ligase (Iso-C17:1), EC 6.2.1.3
   ATP + CoA + Fatty acid (Iso-C17:1) <-> PPi + H+ + AMP + Iso-C17:1 CoA  (cytosol)

29. fatty-acid--CoA ligase (Iso-C14:0), EC 6.2.1.3
   ATP + CoA + fa1 -> PPi + AMP + Iso-C14:0 CoA  (cytosol)

30. fatty-acid--CoA ligase (anteiso-C15:0), EC 6.2.1.3
   ATP + CoA + fa4 -> PPi + AMP + Anteiso-C15:0 CoA  (cytosol)

31. fatty-acid--CoA ligase (Iso-C15:0), EC 6.2.1.3
   ATP + CoA + fa3 -> PPi + AMP + Iso-C15:0 CoA  (cytosol)

32. fatty-acid--CoA ligase (Iso-C16:0), EC 6.2.1.3
   ATP + CoA + fa6 -> PPi + AMP + Iso-C16:0 CoA  (cytosol)

33. fatty-acid--CoA ligase (Iso-C17:0), EC 6.2.1.3
   ATP + CoA + fa11 -> PPi + AMP + Iso-C17:0 CoA  (cytosol)

34. acyl coa transferase (c18:1(c9)), EC 6.2.1.3
   ATP + CoA + Oleate -> PPi + H+ + AMP + cis-octadec-9-enoyl-coa  (cytosol)
   MetaNetX MNXR122919